# De Novo Triacylglycerol Biosynthesis TG(8:0/a-13:0/i-20:0) (SMP0102915, PW103955)

Organism: Mus musculus
Category: Metabolic
Propagated by homology from PW038300

## Summary
A triglyceride (TG, triacylglycerol, TAG, or triacylglyceride) is an ester derived from glycerol and three fatty acids. Triglycerides are the main constituents of body fat in humans and other animals, as well as vegetable fat. They are also present in the blood to enable the bidirectional transference of adipose fat and blood glucose from the liver, and are a major component of human skin oils (Wikipedia). De novo biosynthesis of triglycerides is also known as the phosphatidic acid pathway, and it is mainly associated with the liver and adipose tissue. All membrane-localized enzymes are coloured dark green in the image. First, dihydroxyacetone phosphate (or glycerone phosphate) from glycolysis is used by the cytosolic enzyme glycerol-3-phosphate dehydrogenase [NAD(+)] to synthesize sn-glycerol 3-phosphate. Second, the mitochondrial outer membrane enzyme glycerol-3-phosphate acyltransferase esterifies an acyl-group to the sn-1 position of sn-glycerol 3-phosphate to form 1-acyl-sn-glycerol 3-phosphate (lysophosphatidic acid or LPA). The next three steps are localized to the endoplasmic reticulum membrane. The enzyme 1-acyl-sn-glycerol-3-phosphate acyltransferase converts LPA into phosphatidic acid (1,2-diacyl-sn-glycerol 3-phosphate) by esterifying an acyl-group to the sn-2 position of the glycerol backbone. Next, magnesium-dependent phosphatidate phosphatase catalyzes the conversion of phosphatidic acid into diacylglycerol. Last, the enzyme diacylglycerol O-acyltransferase synthesizes triacylglycerol from diacylglycerol and a fatty acyl-CoA.

## Reactions
1. NADH + Dihydroxyacetone phosphate + Hydrogen Ion => NAD + Glycerol 3-phosphate; enzyme: Glycerol-3-phosphate dehydrogenase [NAD(+)], cytoplasmic (Gpd1)
2. Octanoyl-CoA + Glycerol 3-phosphate => Coenzyme A + LPA(8:0/0:0); enzyme: Glycerol-3-phosphate acyltransferase 1, mitochondrial (Gpam)
3. Transport: LPA(8:0/0:0) [Mitochondrial Outer Membrane] => LPA(8:0/0:0) [Endoplasmic Reticulum Membrane]
4. LPA(8:0/0:0) + Anteisotridecanoyl-CoA => Coenzyme A + PA(8:0/a-13:0); enzyme: 1-acyl-sn-glycerol-3-phosphate acyltransferase beta (Agpat2)
5. Water + PA(8:0/a-13:0) => DG(8:0/a-13:0/0:0) + Phosphate; enzyme: Phosphatidate phosphatase LPIN1 (Lpin1)
6. DG(8:0/a-13:0/0:0) + Isoeicosanoyl-CoA => Coenzyme A + TG(8:0/a-13:0/i-20:0); enzyme: Diacylglycerol O-acyltransferase 1 (Dgat1)

## Linked pathways
Glycolysis via Dihydroxyacetone phosphate

## Proteins
Diacylglycerol O-acyltransferase 1 (Dgat1, Q9Z2A7); Glycerol-3-phosphate acyltransferase 1, mitochondrial (Gpam, Q61586); Phosphatidate phosphatase LPIN1 (Lpin1, Q91ZP3); 1-acyl-sn-glycerol-3-phosphate acyltransferase beta (Agpat2, Q8K3K7); Glycerol-3-phosphate dehydrogenase [NAD(+)], cytoplasmic (Gpd1, P13707)

## Metabolites
Anteisotridecanoyl-CoA; Coenzyme A; DG(8:0/a-13:0/0:0); Dihydroxyacetone phosphate; Glycerol 3-phosphate; Hydrogen Ion; Isoeicosanoyl-CoA; LPA(8:0/0:0); NAD; NADH; Octanoyl-CoA; PA(8:0/a-13:0); Phosphate; TG(8:0/a-13:0/i-20:0); Water

## References
PMID 8944226